Sulfur cycle - Serratia sp. NGAS9
KEGG pathway sern01320
Organism: Serratia sp. NGAS9 (Prokaryotes > Bacteria > Enterobacteria > Serratia)
The steps and any description are KEGG's general ones. This genome's genes are matched to them by orthology.
Only part of this genome's gene assignments is listed here.
Class: Pathway map

Assimilatory sulfate reduction, sulfate => H2S (module M00176, complete in this genome)
Step 1: Sulfate => Adenylyl sulfate. ATP + Sulfate <=> Diphosphate + Adenylyl sulfate (R00529, EC 2.7.7.4). Catalysed by sulfate adenylyltransferase subunit 1: cysN (GUC32_03725); sulfate adenylyltransferase subunit 2: cysD (GUC32_03720).
Step 2: Adenylyl sulfate => 3'-Phosphoadenylyl sulfate. ATP + Adenylyl sulfate <=> ADP + 3'-Phosphoadenylyl sulfate (R00509, EC 2.7.1.25). Catalysed by adenylylsulfate kinase: cysC (GUC32_03730).
Step 3: 3'-Phosphoadenylyl sulfate => Sulfite. Reaction R02021.
Step 4: Sulfite => Hydrogen sulfide. Hydrogen sulfide + 3 NADP+ + 3 H2O <=> Sulfite + 3 NADPH + 3 H+ (R00858, EC 1.8.1.2). Catalysed by sulfite reductase (NADPH) hemoprotein beta-component: cysI (GUC32_03700).

Further reactions
  Hydrogen sulfide => L-Cysteine. O-Acetyl-L-serine + Hydrogen sulfide <=> L-Cysteine + Acetate (R00897, EC 2.5.1.47). Catalysed by cysteine synthase: GUC32_04875, cysK (GUC32_17735).
  Links Tetrathionate and Thiosulfate. Tetrathionate + 2 e- <=> 2 Thiosulfate (R10150). Catalysed by tetrathionate reductase subunit A: ttrA (GUC32_16725); tetrathionate reductase subunit B: ttrB (GUC32_16735); tetrathionate reductase subunit C: ttrC (GUC32_16730).

Modules complete in this genome
  Cysteine biosynthesis, serine => cysteine (M00021)
  Assimilatory sulfate reduction, sulfate => H2S (M00176)
